# Peroxisome - Neisseria meningitidis alpha710 (serogroup B)
KEGG pathway nmp04146
Organism: Neisseria meningitidis alpha710 (serogroup B) (Prokaryotes > Bacteria > Betaproteobacteria > Neisseria)
Derived from the reference map by orthology, which does not show that the pathway is active here.
Class: Cellular Processes > Transport and catabolism

Peroxisomes are essential organelles that play a key role in redox signalling and lipid homeostasis. They contribute to many crucial metabolic processes such as fatty acid oxidation, biosynthesis of ether lipids and free radical detoxification. The biogenesis of peroxisomes starts with the early peroxins PEX3, PEX16 and PEX19 and proceeds via several steps. The import of membrane proteins into peroxisomes needs PEX19 for recognition, targeting and insertion via docking at PEX3. Matrix proteins in the cytosol are recognized by peroxisomal targeting signals (PTS) and transported to the docking complex at the peroxisomal membrane. Peroxisomes' deficiencies lead to severe and often fatal inherited peroxisomal disorders (PD). PDs are usually classified in two groups. The first group is disorders of peroxisome biogenesis which include Zellweger syndrome, and the second group is single peroxisomal enzyme deficiencies.

[Genes]
- fadD-1 (NMBB_1402): putative acyl-CoA ligase [K01897; EC 6.2.1.3]
- NMBB_1779: long-chain-fatty-acid--CoA-ligase [K01897; EC 6.2.1.3]
- NMBB_1032: putative isocitrate dehydrogenase [K00031; EC 1.1.1.42]
- NMBB_0235: catalase [K03781; EC 1.11.1.6]
- NMBB_1555: superoxide dismutase [K04565; EC 1.15.1.1]
- NMBB_0990: putative superoxide dismutase [K04564; EC 1.15.1.1]
